NAD and NADP cofactor biosynthesis global in Staphylococcus aureus subsp. aureus MRSA252
Subsystem of Staphylococcus_aureus_subsp._aureus_MRSA252_SEED_model (yw595/SEED), a genome-scale metabolic model of Staphylococcus aureus subsp. aureus MRSA252. It holds 6 reactions and 6 genes.

1. ADPribose ribophosphohydrolase, EC 3.6.1.13
   H2O + ADPribose → AMP + ribose-5-phosphate  (cytosol)
   Genes: peg.1491

2. ATP:nicotinamide-nucleotide adenylyltransferase, EC 2.7.7.18
   ATP + Nicotinate ribonucleotide ⇌ PPi + Deamido-NAD  (cytosol)
   Genes: peg.1583

3. Deamino-NAD+:ammonia ligase (AMP-forming), EC 6.3.1.5, 6.3.5.1
   ATP + NH3 + Deamido-NAD → NAD + PPi + AMP  (cytosol)
   Genes: peg.1895

4. Nicotinamide amidohydrolase, EC 3.5.1.19, 3.5.1.4
   H2O + Nicotinamide → NH3 + Niacin  (cytosol)
   Genes: peg.1901

5. Nicotinate D-ribonucleotide:pyrophosphate phosphoribosyltransferase, EC 2.4.2.11
   PPi + Nicotinate ribonucleotide ⇌ H+ + PRPP + Niacin  (cytosol)
   Genes: peg.1896

6. ATP:NAD+ 2'-phosphotransferase, EC 2.7.1.23
   ATP + NAD ⇌ NADP + ADP  (cytosol)
   Genes: peg.911

Genes: peg.1491, peg.1583, peg.1901, peg.1896, peg.1895, peg.911